A KEGG organism pathway
Organism: Paenarthrobacter sp. YJN-D (Prokaryotes > Bacteria > Actinomycetota > Paenarthrobacter)
Derived from the reference map by orthology, which does not show that the pathway is active here.
Only part of this genome's gene assignments is listed here.

[Reactions]
3-Cyano-L-alanine => gamma-Glutamyl-beta-cyanoalanine. 3-Cyano-L-alanine + L-Glutamate <=> gamma-Glutamyl-beta-cyanoalanine + H2O (R03970, EC 2.3.2.2). Catalysed by gamma-glutamyltranspeptidase / glutathione hydrolase: ggt (HMI60_16760).
3-Aminopropiononitrile => gamma-Glutamyl-beta-aminopropiononitrile. 3-Aminopropiononitrile + L-Glutamate <=> gamma-Glutamyl-beta-aminopropiononitrile + H2O (R03971, EC 2.3.2.2). Catalysed by gamma-glutamyltranspeptidase / glutathione hydrolase: ggt.
Dhurrin => (S)-4-Hydroxymandelonitrile. Dhurrin + H2O <=> (S)-4-Hydroxymandelonitrile + beta-D-Glucose (R10035, EC 3.2.1.21). Catalysed by beta-glucosidase: HMI60_07060, HMI60_19515; beta-glucosidase: HMI60_14310.
Glycine <=> L-Serine. 5,10-Methylenetetrahydrofolate + Glycine + H2O <=> Tetrahydrofolate + L-Serine (R00945, EC 2.1.2.1). Catalysed by glycine hydroxymethyltransferase: HMI60_09980, HMI60_18540, HMI60_19240.
Prunasin => Mandelonitrile. Prunasin + H2O <=> Mandelonitrile + D-Glucose (R02558, EC 3.2.1.21). Catalysed by beta-glucosidase: HMI60_07060, HMI60_19515; beta-glucosidase: HMI60_14310.
Amygdalin => Prunasin. Prunasin + D-Glucose <=> Amygdalin + H2O (R02985, EC 3.2.1.21). Catalysed by beta-glucosidase: HMI60_07060, HMI60_19515; beta-glucosidase: HMI60_14310.
Lotaustralin => (2R)-2-Hydroxy-2-methylbutanenitrile. Lotaustralin + H2O <=> (2R)-2-Hydroxy-2-methylbutanenitrile + beta-D-Glucose (R10039, EC 3.2.1.21). Catalysed by beta-glucosidase: HMI60_07060, HMI60_19515; beta-glucosidase: HMI60_14310.
Linamarin => Acetone cyanohydrin. Linamarin + H2O <=> Acetone cyanohydrin + beta-D-Glucose (R10040, EC 3.2.1.21). Catalysed by beta-glucosidase: HMI60_07060, HMI60_19515; beta-glucosidase: HMI60_14310.

The pathway described above: Cyanoamino acid metabolism - Paenarthrobacter sp. YJN-D
KEGG pathway payn00460
Class: Metabolism > Metabolism of other amino acids
